AGORA2 Vibrio fluvialis I21563: Purine synthesis
Organism: Vibrio fluvialis I21563
13 reactions and 14 genes.

1. adenylsuccinate lyase, EC 4.3.2.2
   N6-(1,2-Dicarboxyethyl)-AMP ⇌ AMP + Fumarate  (cytosol)
   Genes: ((g.210315.CDS.535)) or ((g.210315.CDS.535))

2. adenylosuccinate lyase, EC 4.3.2.2
   (S)-2-[5-Amino-1-(5-phospho-D-ribosyl)imidazole-4-carboxamido]succinate ⇌ 5-Amino-1-(5-Phospho-D-ribosyl)imidazole-4-carboxamide + Fumarate  (cytosol)
   Genes: ((g.210315.CDS.535)) or ((g.210315.CDS.535))

3. Phosphoribosylaminoimidazolecarboxamide Formyltransferase, EC 2.1.2.3
   10-Formyltetrahydrofolate + 5-Amino-1-(5-Phospho-D-ribosyl)imidazole-4-carboxamide ⇌ 5-Formamido-1-(5-phospho-D-ribosyl)imidazole-4-carboxamide + 5,6,7,8-Tetrahydrofolate  (cytosol)
   Genes: (g.210315.CDS.2266) and (g.210315.CDS.2266)

4. IMP Cyclohydrolase, EC 2.1.2.3, 3.5.4.10
   H2O + IMP ⇌ 5-Formamido-1-(5-phospho-D-ribosyl)imidazole-4-carboxamide  (cytosol)
   Genes: (g.210315.CDS.2266) and (g.210315.CDS.2266)

5. Glutamine Phosphoribosyldiphosphate Amidotransferase, EC 2.4.2.14
   L-glutamine + H2O + 5-Phospho-alpha-D-ribose 1-diphosphate → L-glutamate + Diphosphate + 5-Phospho-beta-D-ribosylamine  (cytosol)
   Genes: ((g.210315.CDS.2231)) or ((g.210315.CDS.1996))

6. phosphoribosylglycinamide synthetase, EC 6.3.4.13
   ATP + Glycine + 5-Phospho-beta-D-ribosylamine → ADP + N1-(5-Phospho-D-ribosyl)glycinamide + H+ + phosphate  (cytosol)
   Genes: g.210315.CDS.2478

7. phosphoribosylglycinamide formyltransferase, irreversible, EC 2.1.2.2
   10-Formyltetrahydrofolate + N1-(5-Phospho-D-ribosyl)glycinamide → N2-Formyl-N1-(5-phospho-D-ribosyl)glycinamide + H+ + 5,6,7,8-Tetrahydrofolate  (cytosol)
   Genes: ((g.210315.CDS.2073)) or ((g.210315.CDS.2073))

8. Phosphoribosylformylglycinamidine Synthase, EC 6.3.5.3
   ATP + N2-Formyl-N1-(5-phospho-D-ribosyl)glycinamide + L-glutamine + H2O → ADP + 2-(Formamido)-N1-(5-phospho-D-ribosyl)acetamidine + L-glutamate + H+ + phosphate  (cytosol)
   Genes: (g.210315.CDS.2422) and (g.210315.CDS.2422)

9. phosphoribosylaminoimidazole synthase, EC 6.3.3.1
   ATP + 2-(Formamido)-N1-(5-phospho-D-ribosyl)acetamidine → ADP + 5-amino-1-(5-phospho-D-ribosyl)imidazole + 2 H+ + phosphate  (cytosol)
   Genes: ((g.210315.CDS.1931)) or ((g.210315.CDS.1931))

10. Phosphoribosylaminoimidazole carboxylase, EC 4.1.1.21
   5-amino-1-(5-phospho-D-ribosyl)imidazole + ATP + Bicarbonate → 5-amino-1-(5-phospho-D-ribosyl)imidazole-4-carboxylate + ADP + H+ + phosphate  (cytosol)
   Genes: (g.210315.CDS.975) and (g.210315.CDS.1063)

11. phosphoribosylaminoimidazolesuccinocarboxamide synthase, EC 6.3.2.6
   5-amino-1-(5-phospho-D-ribosyl)imidazole-4-carboxylate + L-aspartate + ATP → (S)-2-[5-Amino-1-(5-phospho-D-ribosyl)imidazole-4-carboxamido]succinate + ADP + H+ + phosphate  (cytosol)
   Genes: ((g.210315.CDS.2110)) or ((g.210315.CDS.1931))

12. GAR transformylase-T, EC 2.1.2.-
   ATP + Formate + N1-(5-Phospho-D-ribosyl)glycinamide → ADP + N2-Formyl-N1-(5-phospho-D-ribosyl)glycinamide + H+ + phosphate  (cytosol)
   Genes: g.210315.CDS.3763

13. Insosine Kinase, EC 2.7.1.73
   ATP + Inosine → ADP + H+ + IMP  (cytosol)
   Genes: g.210315.CDS.962 or g.210315.CDS.773

Genes: g.210315.CDS.535, g.210315.CDS.2266, g.210315.CDS.975, g.210315.CDS.1063, g.210315.CDS.2073, g.210315.CDS.3763, g.210315.CDS.2231, g.210315.CDS.1996, g.210315.CDS.962, g.210315.CDS.773, g.210315.CDS.2478, g.210315.CDS.1931, g.210315.CDS.2110, g.210315.CDS.2422